One subsystem of 246787.511 (emmamglass/ProbioticsAndWomensHealth), a genome-scale metabolic model of Bacteroides cellulosilyticus: 11 reactions and 12 genes.
The model file names no subsystems; reactions are grouped by the subsystem or pathway that their identifiers have in BiGG, VMH, KEGG or MetaCyc, so a group may be only a fragment of its pathway.
Identifiers like laj:A0128_11770 are KEGG genes, often of other species, which seem to stand in for this genome's matching genes.

reaction | equation | compartment | EC | gene rule | PMID
Isovaleryl-Coa Dehydrogenase | Isovaleryl-CoA + FAD <=> Dimethylacryloyl-CoA + FADH2 | cytosol | 1.3.8.4, 1.3.99.10, 1.3.99.3 | laj:A0128_11770 | -
Valine Transaminase | L-Valine + 2-Oxoglutarate <=> 3-Methyl-2-oxobutanoate + L-Glutamate | cytosol | 2.6.1.42, 2.6.1.6 | bcel:BcellWH2_01818 | -
Isoleucine Transaminase | L-Isoleucine + 2-Oxoglutarate <=> 3MOP + L-Glutamate | cytosol | 2.6.1.42 | bcel:BcellWH2_01818 | -
BRANCHED-CHAINAMINOTRANSFERLEU-RXN | L-Leucine + 2-Oxoglutarate <=> 4MOP + L-Glutamate | cytosol | 2.6.1.42, 2.6.1.6, 2.6.1.67 | bcel:BcellWH2_01818 | -
3-methyl-2-oxobutanoate dehydrogenase, 4-Methyl-2-oxopentanoate transforming | TPP + H+ + 4MOP <=> 3-Methyl-1-hydroxybutyl-TPP + CO2 | cytosol | 1.2.4.4 | bcel:BcellWH2_03587 or sta:STHERM_c19760 or stq:Spith_2022 or phm:PSMK_10410 or app:CAP2UW1_1243 | -
3-methyl-2-oxobutanoate dehydrogenase, 3-Methyl-2-oxopentanoate transforming | TPP + H+ + 3MOP <=> 2-Methyl-1-hydroxybutyl-TPP + CO2 | cytosol | 1.2.4.4 | bcel:BcellWH2_03587 or sta:STHERM_c19760 or stq:Spith_2022 or phm:PSMK_10410 or app:CAP2UW1_1243 | -
3-methyl-2-oxobutanoate dehydrogenase | TPP + H+ + 3-Methyl-2-oxobutanoate <=> CO2 + 2-Methyl-1-hydroxypropyl-TPP | cytosol | 1.2.4.4 | bcel:BcellWH2_03587 or sta:STHERM_c19760 or stq:Spith_2022 or phm:PSMK_10410 or app:CAP2UW1_1243 | -
3-methyl-2-oxobutanoate dehydrogenase, 2-Methyl-1-hydroxypropyl-ThPP transforming | 2-Methyl-1-hydroxypropyl-TPP + Lipoamide <=> TPP + S-(2-Methylpropionyl)-dihydrolipoamide | cytosol | 1.2.4.4 | bcel:BcellWH2_03587 or sta:STHERM_c19760 or stq:Spith_2022 or phm:PSMK_10410 or app:CAP2UW1_1243 | -
(R)-Methylmalonyl-Coa Coa-Carbonylmutase | L-methylmalonyl-CoA <=> Succinyl-CoA | cytosol | 5.4.99.2 | bcel:BcellWH2_01565 or bcel:BcellWH2_01564 | -
Methylmalonyl-Coa Epimerase | L-methylmalonyl-CoA <=> D-methylmalonyl-CoA | cytosol | 5.1.99.1 | bcel:BcellWH2_04429 | -
Propionyl-Coa Carboxylase | ATP + Propionyl-CoA + H2CO3 => ADP + Phosphate + H+ + D-methylmalonyl-CoA | cytosol | 6.4.1.3 | caby:Cabys_1887 or bcel:BcellWH2_04948 | -

Subsystem: Valine, leucine and isoleucine degradation